Pentose and glucuronate interconversions in Aerococcus christensenii
Subsystem of 87541.3 (emmamglass/bacterialvaginosis_interactions), a genome-scale metabolic model of Aerococcus christensenii. It holds 6 reactions and 13 genes.
The model file names no subsystems; reactions are grouped by the subsystem or pathway that their identifiers have in BiGG, VMH, KEGG or MetaCyc, so a group may be only a fragment of its pathway.
The model names genes by KEGG entries, such as acg:AWM71_02590. These are probably homologs, not this organism's own genes.

1. GALU (rxn38117_c), EC 2.7.7.9
   UTP + Glucose-1-phosphate <-> UDP-glucose + PPi  (cytosol)
   Genes: acg:AWM71_02590 or acg:AWM71_05210

2. L-ribulose-5-phosphate 4-epimerase (rxn04082_c), EC 5.1.3.4
   L-ribulose-5-phosphate <-> D-Xylulose5-phosphate  (cytosol)
   Genes: acg:AWM71_00395 or acg:AWM71_03795 or acg:AWM71_03820

3. D-mannonate hydro-lyase (rxn03885_c), EC 4.2.1.8
   D-Mannonate -> 2-keto-3-deoxygluconate + H2O  (cytosol)
   Genes: eav:EH197_12815 or jda:BW727_101521

4. 3-dehydro-L-gulonate-6-phosphate carboxy-lyase (rxn04928_c), EC 4.1.1.85
   3-keto-L-gulonate-6-phosphate + H+ -> L-Xylulose 5-phosphate + CO2  (cytosol)
   Genes: acg:AWM71_03810 or acg:AWM71_00405

5. Ribulose Phosphate 3 Epimerase (rxn33862_c), EC 5.-.-.-, 5.1.3.1, 5.1.3.22
   L-ribulose-5-phosphate <-> L-Xylulose 5-phosphate  (cytosol)
   Genes: acg:AWM71_03815 or acg:AWM71_03790 or acg:AWM71_00400

6. ATP:D-ribulose 5-phosphotransferase (rxn15219_c), EC 2.7.1.16
   alpha-D-Ribulose + ATP <-> ADP + H+ + D-Ribulose5-phosphate  (cytosol)
   Genes: lne:FZC33_16580

Genes: acg:AWM71_02590, acg:AWM71_05210, acg:AWM71_00395, acg:AWM71_03795, acg:AWM71_03820, eav:EH197_12815, jda:BW727_101521, acg:AWM71_03810, acg:AWM71_00405, acg:AWM71_03815, acg:AWM71_03790, acg:AWM71_00400, lne:FZC33_16580